Glycolysis / Gluconeogenesis in Collinsella aerofaciens (metagenomic species pangenome msp_1244)
Subsystem of Gut microbiome atlas model msp_1244, a genome-scale metabolic model of Collinsella aerofaciens (metagenomic species pangenome msp_1244). It holds 22 reactions.
The model file names no subsystems; reactions are grouped by the subsystem or pathway that their identifiers have in BiGG, VMH, KEGG or MetaCyc, so a group may be only a fragment of its pathway.

reaction | equation | compartment | EC | gene rule | PMID
rxn00459: 2-Phospho-D-glycerate hydro-lyase | 2-Phospho-D-glycerate ⇌ H2O + Phosphoenolpyruvate | cytosol | 4.2.1.11 | - | -
rxn00148: ATP:pyruvate O2-phosphotransferase | ADP + Phosphoenolpyruvate → ATP + Pyruvate | cytosol | 2.7.1.40 | - | -
rxn00011: pyruvate:thiamin diphosphate acetaldehydetransferase | Pyruvate + TPP + H+ → CO2 + 2-Hydroxyethyl-ThPP | cytosol | 1.2.4.1, 2.2.1.6, 4.1.1.1 | - | -
rxn00499: (S)-Lactate:NAD+ oxidoreductase | NADH + Pyruvate + H+ → NAD + L-Lactate | cytosol | 1.1.1.27 | - | -
rxn13974: pyruvate:ferredoxin 2-oxidoreductase (CoA-acetylating) | CoA + Pyruvate + 2 Oxidizedferredoxin → CO2 + Acetyl-CoA + 2 H+ + 2 Reducedferredoxin | cytosol | 1.2.7.1 | - | -
rxn00536: Ethanol:NADP+ oxidoreductase | NADP + Ethanol ⇌ NADPH + H+ + Acetaldehyde | cytosol | 1.1.1.2, 1.1.1.71 | - | -
rxn00506: Acetaldehyde:NAD+ oxidoreductase | H2O + NAD + Acetaldehyde → NADH + Acetate + 2 H+ | cytosol | 1.2.1.3, 1.2.1.5 | - | -
rxn00543: Ethanol:NAD+ oxidoreductase | NAD + Ethanol ⇌ NADH + H+ + Acetaldehyde | cytosol | 1.1.1.1, 1.1.1.71 | - | -
rxn00704: alpha-D-Glucose 1-phosphate 1,6-phosphomutase | Glucose-1-phosphate ⇌ D-glucose-6-phosphate | cytosol | 5.4.2.2, 5.4.2.5 | - | -
rxn01977: alpha-D-Glucose 6-phosphate ketol-isomerase | D-glucose-6-phosphate ⇌ beta-D-Glucose 6-phosphate | cytosol | 5.1.3.15, 5.3.1.9 | - | -
rxn02380: beta-D-Glucose 6-phosphate ketol-isomerase | beta-D-Glucose 6-phosphate ⇌ D-fructose-6-phosphate | cytosol | 5.3.1.9 | - | -
rxn00747: D-Glyceraldehyde-3-phosphate ketol-isomerase | Glyceraldehyde3-phosphate ⇌ Glycerone-phosphate | cytosol | 5.3.1.1 | - | -
rxn00781: D-Glyceraldehyde-3-phosphate:NAD+ oxidoreductase(phosphorylating) | NAD + Phosphate + Glyceraldehyde3-phosphate ⇌ NADH + 1,3-Bisphospho-D-glycerate | cytosol | 1.2.1.12, 1.2.1.13, 1.2.1.59 | - | -
rxn01100: ATP:3-phospho-D-glycerate 1-phosphotransferase | ADP + 1,3-Bisphospho-D-glycerate → ATP + H+ + 3-Phosphoglycerate | cytosol | 2.7.2.3 | - | -
rxn01106: 2-Phospho-D-glycerate 2,3-phosphomutase | 2-Phospho-D-glycerate ⇌ 3-Phosphoglycerate | cytosol | 5.4.2.1, 5.4.2.4 | - | -
rxn01171: alpha-D-Glucose 1-epimerase | D-Glucose ⇌ beta-D-Glucose | cytosol | 5.1.3.3 | - | -
rxn01169: ATP:D-glucose 6-phosphotransferase | ATP + beta-D-Glucose → ADP + beta-D-Glucose 6-phosphate | cytosol | 2.7.1.1, 2.7.1.2 | - | -
rxn06231: Protein-N(pai)-phosphohistidine:sugar N(pai)-phosphotransferase | D-Glucose + H+ + Protein N-pros-phosphohistidine → D-glucose-6-phosphate + Protein histidine | cytosol | 2.7.1.69 | - | -
rxn06678: Protein-N(pai)-phosphohistidine:sugar N(pai)-phosphotransferase | H+ + Salicin + Protein N-pros-phosphohistidine → Salicin-6P + Protein histidine | cytosol | 2.7.1.69 | - | -
rxn03482: Salicin 6-phosphate glucohydrolase | H2O + Salicin-6P → beta-D-Glucose 6-phosphate + Saligenin | cytosol | 3.2.1.86 | - | -
rxn06860: Protein-N(pai)-phosphohistidine:sugar N(pai)-phosphotransferase | H+ + Ursin + Protein N-pros-phosphohistidine → Arbutin-6P + Protein histidine | cytosol | 2.7.1.69 | - | -
rxn03481: Arbutin 6-phosphate glucohydrolase | H2O + Arbutin-6P → Quinol + beta-D-Glucose 6-phosphate | cytosol | 3.2.1.86 | - | -